66370.0 (lanl/friendlyNets), a genome-scale metabolic model of Streptomyces flaveus: subsystems with one or two reactions
The model file names no subsystems; reactions are grouped by the subsystem or pathway that their identifiers have in BiGG, VMH, KEGG or MetaCyc, so a group may be only a fragment of its pathway.

Biosynthesis of siderophore group nonribosomal peptides
1. Isochorismate pyruvate-hydrolase, EC 3.3.2.1
   H2O + Isochorismate → Pyruvate + 2,3-Dihydroxy-2,3-dihydrobenzoate  (cytosol)
   Genes: GGK62142.1 or GGK51821.1 or GGL11583.1 or GGK79240.1 or GGK62145.1 or GGK84057.1

Caprolactam degradation
1. Cyclohexanone,NADPH:oxygen oxidoreductase (6-hydroxylating 1,2-lactonizing), EC 1.14.13.22
   Cyclohexanone + NADPH + O2 + H+ → 2-Oxepanone + H2O + NADP  (cytosol)
   Genes: GGL09685.1
2. epsilon-Caprolactone lactonohydrolase, EC 3.1.1.-, 3.1.1.17
   H2O + 2-Oxepanone ⇌ 6-Hydroxyhexanoate + H+  (cytosol)
   Genes: GGL07858.1 or GGK63227.1 or GGK77977.1

glycerol-3-phosphate to cytochrome bo oxidase electron transfer
1. sn-glycerol 3-phosphate:ubiquinone-8 oxidoreductase, EC 1.1.5.3, 1.1.99.5
   Glycerol-3-phosphate + Ubiquinone-8 → Glycerone-phosphate + Ubiquinol-8  (cytosol)
   Genes: GGK82413.1
2. anaerobic glycerol-3-phosphate dehydrogenase, EC 1.1.5.3, 1.1.99.5
   Glycerol-3-phosphate + 2-Demethylmenaquinone 8 → Glycerone-phosphate + 2-Demethylmenaquinol 8  (cytosol)
   Genes: GGK82413.1

(aminomethyl)phosphonate degradation
1. diphosphate phosphohydrolase, EC 3.6.1.1
   H2O + PPi → 2 Phosphate + H+  (cytosol)
   Genes: GGL06354.1

Polycyclic aromatic hydrocarbon degradation
1. 1-hydroxy-2-naphthoate,NADH:oxygen oxidoreductase (2-hydroxylating, decarboxylating), EC 1.14.13.1, 1.14.13.135
   1-Hydroxy-2-naphthoate + NADH + O2 + 2 H+ → 1,2-Naphthalenediol + H2O + NAD + CO2  (cytosol)
   Genes: GGK60744.1 or GGK76859.1

sporopollenin precursors biosynthesis
1. lauroyl-CoA hydrolase, EC 3.1.2.2
   Lauroyl-CoA + H2O → CoA + H+ + ddca  (cytosol)
   Genes: GGK47394.1 or GGK59497.1 or GGK69539.1

Cyanoamino acid metabolism
1. (5-Glutamyl)-peptide:amino-acid 5-glutamyltransferase, EC 2.3.2.2
   L-3-Cyanoalanine + L-Glutamate ⇌ gamma-Glutamyl-beta-cyanoalanine + H2O  (cytosol)
   Genes: GGK75775.1 or GGK75879.1

Steroid hormone biosynthesis
1. Estrone 3-sulfate sulfohydrolase, EC 3.1.6.1, 3.1.6.2
   Estrone 3-sulfate + H2O ⇌ Estrone + Sulfate + H+  (cytosol)
   Genes: GGK84630.1 or GGK88324.1

Lipopolysaccharide biosynthesis
1. 3-Deoxy-D-manno-octulosonate-8-phosphate 8-phosphohydrolase, EC 3.1.3.45
   3-Deoxy-D-manno-octulosonate8-phosphate + H2O → KDO + Phosphate  (cytosol)
   Genes: GGK66897.1
2. (R)-3-Hydroxytetradecanoly-[acyl-carrier-protein]:UDP-N-acetyl-glucosamine 3-O-(3-hydroxytetradecanoyl)transferase, EC 2.3.1.129
   UDP-N-acetylglucosamine + H+ + HMA → UDP-3-O-(beta-hydroxymyristoyl)-N-acetylglucosamine + ACP  (cytosol)
   Genes: GGK90880.1 or GGK78527.1

L-lysine biosynthesis I
1. L-Aspartate-4-semialdehyde hydro-lyase (adding pyruvate and cyclizing), EC 4.2.1.52
   L-Aspartate4-semialdehyde + Pyruvate → Dihydrodipicolinate + 2 H2O + H+  (cytosol)
   Genes: GGL11827.1 or GGK85711.1

glycerol degradation I
1. glycerol transport in/out via diffusion reversible
   Glycerol [cytosol] ⇌ Glycerol [extracellular space]
   Genes: GGK82401.1 or GGK99977.1

superoxide radicals degradation
1. Superoxide:superoxide oxidoreductase, EC 1.15.1.1
   O2 + H2O2 → 2 O2- + 2 H+  (cytosol)
   Genes: GGK60336.1

Butirosin and neomycin biosynthesis
1. FMNH2:NADP+ oxidoreductase, EC 1.5.1.-, 1.5.1.29, 1.5.1.38
   NADPH + FMN + 2 H+ → NADP + FMNH2  (cytosol)
   Genes: GGL08631.1 or GGK84547.1 or GGK60587.1

Aminoacyl-tRNA biosynthesis
1. L-Proline:tRNA(Pro) ligase (AMP-forming), EC 6.1.1.15
   tRNA(Pro) + ATP + L-Proline → L-Prolyl-tRNA(Pro) + PPi + AMP + 2 H+  (cytosol)
   Genes: GGL12158.1

Dioxin degradation
1. salicylate,NADH:oxygen oxidoreductase (1-hydroxylating, decarboxylating), EC 1.14.13.1
   SALC + NADH + O2 + 2 H+ → H2O + NAD + CO2 + Catechol  (cytosol)
   Genes: GGK60744.1 or GGK76859.1

glycerol degradation V
1. Phosphoenolpyruvate:glycerone phosphotransferase, EC 2.7.1.121
   Glycerone + Phosphoenolpyruvate ⇌ Pyruvate + Glycerone-phosphate  (cytosol)
   Genes: GGK71943.1 or GGK71932.1 or GGK71932.1 or GGK71939.1 or GGK89234.1

formaldehyde oxidation II (glutathione-dependent)
1. S-(hydroxymethyl)glutathione:NADP+ oxidoreductase, EC 1.1.1.284
   NADP + S-(Hydroxymethyl)glutathione ⇌ NADPH + H+ + S-Formylglutathione  (cytosol)
   Genes: GGL10805.1

heterolactic fermentation
1. rxn11040, EC 1.1.1.343, 1.1.1.44
   6-Phospho-D-gluconate + NAD → NADH + CO2 + D-Ribulose5-phosphate  (cytosol)
   Genes: GGK64632.1 or GGK80622.1 or GGK88344.1 or GGL02760.1

ATP biosynthesis
1. F(1)-ATPase, EC 3.6.3.14, 7.1.2.2
   ADP [cytosol] + Phosphate [cytosol] + 4 H+ [extracellular space] ⇌ H2O [cytosol] + ATP [cytosol] + 3 H+ [cytosol]
   Genes: GGK51565.1 or GGK51578.1 or GGK51574.1 or (GGK51541.1 and GGK51525.1 and GGK51589.1 and GGK51527.1 and GGK51519.1 and GGK51529.1)

Geraniol degradation
1. 3-hydroxy-3-(4-methylpent-3-en-1-yl)glutaryl-CoA acetate-lyase (7-methyl-3-oxooct-6-enoyl-CoA-forming), EC 4.1.3.26, 4.1.3.4
   3-Hydroxy-3-(4-methylpent-3-en-1-yl)glutaryl-CoA ⇌ 7-Methyl-3-oxo-6-octenoyl-CoA + Acetate  (cytosol)
   Genes: GGK47417.1

Butanoate metabolism
1. (R)-Malate:NAD+ oxidoreductase (decarboxylating), EC 1.1.1.83
   D-Malate + NAD → NADH + CO2 + Pyruvate  (cytosol)
   Genes: GGL04207.1
2. Acetoacetate:CoA ligase (AMP-forming), EC 6.2.1.16
   ATP + CoA + Acetoacetate → PPi + AMP + H+ + Acetoacetyl-CoA  (cytosol)
   Genes: GGL00064.1 or GGK59387.1 or GGK47005.1 or GGK98718.1 or GGL13183.1 or GGK96422.1 or GGK45456.1 or GGK59882.1 or GGK56907.1 or GGL00793.1 or GGK78066.1 or GGL17444.1 or GGK72250.1 or GGL17466.1 or GGK54126.1 or GGK59485.1 or GGK76613.1 or GGK90188.1 or GGK51818.1 or GGK92012.1 or GGL10374.1 or GGK54148.1 or GGK84158.1 or GGK59367.1 or GGK72568.1 or GGL17447.1 or GGK71221.1

D-Alanine metabolism
1. alanine racemase, EC 5.1.1.1
   L-Alanine ⇌ D-Alanine  (cytosol)
   Genes: GGL04386.1 or GGK94971.1
2. D-AlanineD-Alanine ligase (ADP-forming), EC 6.3.2.4
   ATP + 2 D-Alanine → ADP + Phosphate + H+ + Ala-Ala  (cytosol)
   Genes: GGK49838.1

catechol degradation to beta-ketoadipate
1. 5-oxo-2,5-dihydrofuran-2-acetate delta3-delat2-isomerase, EC 5.3.3.4
   Muconolactone ⇌ 3-oxoadipate-enol-lactone  (cytosol)
   Genes: GGK98739.1

superpathway of methylglyoxal degradation
1. D-lactate dehydrogenase, EC 1.1.-.-, 1.1.2.4, 1.1.5.-
   D-Lactate + Ubiquinone-8 → Pyruvate + Ubiquinol-8  (cytosol)
   Genes: GGK96076.1

aerobic respiration I (cytochrome c)
1. dihydronicotinamide adenine dinucleotide-coenzyme Q reductase, EC 1.6.5.2, 1.6.5.3, 1.6.5.9
   NADH + H+ + Ubiquinone-8 → NAD + Ubiquinol-8  (cytosol)
   Genes: GGK69092.1 or GGL15053.1 or GGK96201.1 or GGL16624.1 or GGK80247.1 or GGK75150.1 or GGL07795.1 or GGK68679.1 or GGK71837.1 or GGL18388.1 or GGK74855.1 or GGL04157.1 or GGK64007.1 or GGK71152.1 or GGK69754.1 or GGK78271.1
2. fumarate reductase complex (i.e. FRD, involved in anaerobic respiration, repressed in aerobic respiration), EC 1.3.5.1, 1.3.99.1
   Succinate + Ubiquinone-8 ⇌ Fumarate + Ubiquinol-8  (cytosol)
   Genes: GGK53958.1 or GGK67217.1 or GGL02383.1 or GGK53955.1 or GGL02390.1 or GGK67210.1 or GGL02396.1 or (GGK67207.1 and GGK67205.1)

acetoin degradation
1. acetyl-CoA:acetoin O-acetyltransferase, EC 2.3.1.190
   ACTN + NAD + CoA ⇌ NADH + Acetyl-CoA + H+ + Acetaldehyde  (cytosol)
   Genes: GGK96235.1 or GGK71084.1 or GGK71099.1 or GGK96243.1

Biosynthesis of unsaturated fatty acids
1. Stearoyl-CoA hydrolase, EC 3.1.2.2
   strcoa + H2O → CoA + H+ + ocdca  (cytosol)
   Genes: GGK47394.1 or GGK59497.1 or GGK69539.1

ophiobolin F biosynthesis
1. geranylgeranyl-diphosphate:isopentenyl-diphosphate transtransferase, EC 2.5.1.81
   Isopentenyldiphosphate + Geranylgeranyl diphosphate → pendp + PPi + H+  (cytosol)
   Genes: GGL13623.1

oxalate degradation II
1. formyl-CoA:oxalate CoA-transferase, EC 2.8.3.16
   Formyl-CoA + Oxalate ⇌ Oxalyl-CoA + Formate  (cytosol)
   Genes: GGL10033.1

enterobacterial common antigen biosynthesis
1. UDP-N-acetyl-D-glucosamine:undecaprenyl-phosphate N-acetyl-D-glucosamine phosphotransferase, EC 2.7.8.33
   UDP-N-acetylglucosamine + Undecaprenylphosphate ⇌ Undecaprenyl diphospho N-acetyl-glucosamine + UMP  (cytosol)
   Genes: GGK51594.1

L-methionine salvage from L-homocysteine
1. S-methylmethionine homocysteine transmethylase, EC 2.1.1.10
   S-Methyl-L-methionine + Homocysteine ⇌ 2 L-Methionine + H+  (cytosol)
   Genes: GGK78942.1

Phenylpropanoid biosynthesis
1. Ferulate:CoA ligase (AMP-forming), EC 6.2.1.12, 6.2.1.34
   Ferulate + ATP + CoA → Feruloyl-CoA + PPi + AMP + H+  (cytosol)
   Genes: GGK88279.1

pyruvate to cytochrome bo oxidase electron transfer
1. pyruvic (cytochrome b1) dehydrogenase, EC 1.2.2.2, 1.2.5.1
   H2O + Pyruvate + Ubiquinone-8 → CO2 + Acetate + Ubiquinol-8  (cytosol)
   Genes: GGK87922.1

long-chain fatty acid activation
1. acyl-coenzyme A ligase, EC 6.2.1.3
   ATP + CoA + ocdca → PPi + AMP + H+ + strcoa  (cytosol)
   Genes: GGK59387.1 or GGK47005.1 or GGK98718.1 or GGL13183.1 or GGK96422.1 or GGK45456.1 or GGK59882.1 or GGK56907.1 or GGL00793.1 or GGK78066.1 or GGL17444.1 or GGK72250.1 or GGL17466.1 or GGK54126.1 or GGK59485.1 or GGK76613.1 or GGK90188.1 or GGK51818.1 or GGK92012.1 or GGL10374.1 or GGK54148.1 or GGK84158.1 or GGK59367.1 or GGK72568.1 or GGL17447.1 or GGK71221.1
2. acyl-coenzyme A ligase, EC 6.2.1.3
   ATP + CoA + Myristic acid → PPi + AMP + H+ + Myristoyl-CoA  (cytosol)
   Genes: GGK59387.1 or GGK47005.1 or GGK98718.1 or GGL13183.1 or GGK96422.1 or GGK45456.1 or GGK59882.1 or GGK56907.1 or GGL00793.1 or GGK78066.1 or GGL17444.1 or GGK72250.1 or GGL17466.1 or GGK54126.1 or GGK59485.1 or GGK76613.1 or GGK90188.1 or GGK51818.1 or GGK92012.1 or GGL10374.1 or GGK54148.1 or GGK84158.1 or GGK59367.1 or GGK72568.1 or GGL17447.1 or GGK71221.1

Carbon fixation pathways in prokaryotes
1. Succinate:(acceptor) oxidoreductase, EC 1.3.99.1
   Fumarate + FADH2 → FAD + Succinate + H+  (cytosol)
   Genes: GGK67207.1 or GGK67205.1

Styrene degradation
1. AMID5, EC 3.5.1.4
   Acrylamide + H2O → Acrylate + NH3  (cytosol)
   Genes: GGK75838.1 or GGK63950.1 or GGK75853.1

trehalose biosynthesis I
1. UDPglucose:D-glucose-6-phosphate 1-alpha-D-glucosyltransferase, EC 2.4.1.15
   UDP-glucose + D-glucose-6-phosphate ⇌ UDP + Trehalose 6-phosphate  (cytosol)
   Genes: GGK73690.1

Flavonoid biosynthesis
1. Malonyl-CoA:4-Coumaroyl-CoA malonyltransferase(cyclizing), EC 2.3.1.74
   4-Coumaroyl-CoA + 3 H+ + 3 Malonyl-CoA → Isosalipurpol + 4 CoA + 3 CO2  (cytosol)
   Genes: GGL05721.1

superpathway of histidine, purine, and pyrimidine biosynthesis
1. (S)-dihydroorotate:quinone oxidoreductase, EC 1.3.3.1, 1.3.5.2
   S-Dihydroorotate + Ubiquinone-8 → Orotate + Ubiquinol-8  (cytosol)
   Genes: GGK99045.1 or GGK78334.1

9-decynoate biosynthesis
1. acyl-[acyl-carrier-protein] synthetase  (n-C10:0), EC 6.2.1.20
   Decanoate + ATP + ACP → PPi + AMP + H+ + Decanoyl-ACP  (cytosol)
   Genes: GGK90880.1 or GGK78527.1

sedoheptulose bisphosphate bypass
1. ATP:Sedoheptulose 7-phosphate 1-phosphotransferase, EC 2.7.1.11
   ATP + Sedoheptulose7-phosphate → ADP + H+ + Sedoheptulose 1,7-bisphosphate  (cytosol)
   Genes: GGK83387.1 or GGK51124.1

pentose phosphate pathway (oxidative branch) I
1. D-glucose-6-phosphate:NADP+ 1-oxidoreductase, EC 1.1.1.363, 1.1.1.49
   NADP + D-glucose-6-phosphate ⇌ NADPH + H+ + 6-phospho-D-glucono-1-5-lactone  (cytosol)
   Genes: GGK58695.1

superpathway of fucose and rhamnose degradation
1. RXN0-5306, EC 5.1.3.-, 5.1.3.32
   alpha-L-Rhamnose ⇌ beta-L-Rhamnose  (cytosol)
   Genes: GGL02001.1

thiamine diphosphate biosynthesis I (E. coli)
1. thiamin phosphate synthase, EC 2.5.1.3
   (2R,5Z)-4-methyl-5-[2-(phosphonatooxy)ethylidene]-2,5-dihydro-1,3-thiazole-2-carboxylate + 2 H+ + 4-Amino-2-methyl-5-diphosphomethylpyrimidine → CO2 + PPi + Thiamine phosphate  (cytosol)
   Genes: GGK57133.1

thiazole biosynthesis II (aerobic bacteria)
1. ATP:[ThiS] adenylyltransferase, EC 2.7.7.73, 2.7.7.M15
   Adenylated-ThiS-Proteins + PPi → ATP + C-terminal Gly-Gly residue  (cytosol)
   Genes: GGK61190.1
2. thiazole synthase, EC 2.8.1.10
   2 H2O + H+ + (2R,5Z)-4-methyl-5-[2-(phosphonatooxy)ethylidene]-2,5-dihydro-1,3-thiazole-2-carboxylate + C-terminal Gly-Gly residue → C-terminal Gly-NH-CH(2)-C(O)SH residue + 1-deoxy-D-xylulose5-phosphate + Iminoglycine  (cytosol)
   Genes: GGK57086.1

bis(guanylyl molybdenum cofactor) biosynthesis
1. rxn41683_c0
   H+ + Molybdopterin + Mo-molybdopterin ⇌ H2O + bis(molybdenum cofactor)  (cytosol)
   Genes: GGK64040.1
2. rxn44539_c0, EC 2.7.7.77
   bis(molybdenum cofactor) + 2 GTP ⇌ bis(guanylyl molybdopterin) cofactor + 2 PPi  (cytosol)
   Genes: GGK64040.1

cytidylyl molybdenum cofactor biosynthesis
1. molybdenum cofactor cytidylyltransferase, EC 2.7.7.76
   CTP + Mo-molybdopterin ⇌ MCD + PPi  (cytosol)
   Genes: GGK76090.1

prenylated FMNH2 biosynthesis
1. rxn46694_c0, EC 2.5.1.129
   DMAP + FMNH2 ⇌ 3,3,4,5-tetramethyl-7-[(2S,3S,4R)-2,3,4-trihydroxy-5-(phosphonatooxy)pentyl]-2,3-dihydro-1H,7H-naphtho[1,8-fg]pteridine-9,11(8H,10H)-dione + Phosphate  (cytosol)
   Genes: GGL00721.1

biotin biosynthesis II
1. L-lysine:8-amino-7-oxononanoate aminotransferase, EC 2.6.1.105
   L-Lysine + 8-Amino-7-oxononanoate ⇌ Allysine + 7-8-Diaminononanoate  (cytosol)
   Genes: GGK83162.1

guanylyl molybdenum cofactor biosynthesis
1. MobA, EC 2.7.7.77
   GTP + Mo-molybdopterin ⇌ MGD + PPi  (cytosol)
   Genes: GGK64040.1

L-lysine degradation V
1. rxn42530_c0
   D-Lysine + H2O + O2 ⇌ 2-Oxo-6-aminocaproate + NH3 + H2O2  (cytosol)
   Genes: GGK75216.1 or GGK87419.1

pyruvate fermentation to acetate and lactate I
1. pyruvate:NAD+ 2-oxidoreductase (CoA-acetylating), EC 1.2.1.-, 1.2.1.M10, 1.2.4.1
   NAD + CoA + Pyruvate → NADH + CO2 + Acetyl-CoA  (cytosol)
   Genes: GGK55280.1 or GGK56322.1 or GGK78614.1 or GGK56365.1 or GGL05880.1 or GGK56362.1

S-methyl-5'-thioadenosine degradation III
1. S-methyl-5'-thioadenosine amidohydrolase, EC 3.5.4.31
   H2O + H+ + 5-Methylthioadenosine → 5'-Deoxy-5'-methylthioinosine + NH3  (cytosol)
   Genes: GGK55240.1 or GGK55240.1

ethylmalonyl-CoA pathway
1. RXN-8960, EC 4.2.1.148
   Mesaconyl-CoA + H2O ⇌ (2R,3S)-beta-methylmalyl-CoA  (cytosol)
   Genes: GGK75323.1

superpathway of carotenoid biosynthesis in plants
1. zeta-carotene desaturase
   (9Z,7'Z,9'Z)-7,8-dihydro-psi,psi-carotene + Ubiquinone-8 ⇌ 7,9,7',9'-Tetra-cis-lycopene + Ubiquinol-8  (cytosol)
   Genes: GGK87232.1

4-hydroxyphenylacetate degradation
1. 4 HPA 3-hydroxylase, EC 1.14.14.9
   4-Hydroxyphenylacetate + O2 + FADH2 → Homoprotocatechuate + H2O + FAD  (cytosol)
   Genes: GGL14291.1

glucosylglycerate biosynthesis I
1. alpha-D-glucosyl-3-phospho-D-glycerate phosphohydrolase, EC 3.1.3.85
   (2R)-2-(alpha-D-Glucopyranosyloxy)-3-(phosphonooxy)propanoate + H2O ⇌ (2R)-2-(alpha-D-glucopyranosyloxy)-3-hydroxypropanoate + Phosphate  (cytosol)
   Genes: GGK45547.1

superpathway of menaquinol-8 biosynthesis II
1. RXN-10622
   1,4-Dihydroxy-6-naphthoate + UNKNOWN → Cyclic de-hypoxanthine futalosine  (cytosol)
   Genes: GGK73245.1

lipoate biosynthesis and incorporation III (Bacillus)
1. octanoyl:GcvH transferase, EC 2.3.1.181
   Gcv-H + Octanoyl-ACP ⇌ N(6)-octanoyl-L-lysine residue + H+ + ACP  (cytosol)
   Genes: GGK56246.1

pyoverdine I biosynthesis
1. rxn42682_c0, EC 1.14.13.195
   NADPH + O2 + Ornithine ⇌ (2S)-2-azaniumyl-5-(hydroxyamino)pentanoate + H2O + NADP  (cytosol)
   Genes: GGK47515.1

glycogen degradation I
1. maltodextrin phosphorylase, EC 2.4.1.1
   Phosphate + Maltotetraose → Glucose-1-phosphate + Amylotriose  (cytosol)
   Genes: GGK50883.1

L-lysine degradation VII
1. RXN-8243
   H2O2 + 2-Oxo-6-aminocaproate → H2O + CO2 + 5-Aminopentanoate  (cytosol)

poly(ribitol phosphate) wall teichoic acid biosynthesis I (B. subtilis)
1. UDP-N-acetyl-D-mannosamine:N-acetyl-beta-D-glucosaminyldiphosphoundecaprenol beta-1,4-N-acetylmannosaminyltransferase, EC 2.4.1.187
   UDP-N-acetyl-D-mannosamine + Undecaprenyl diphospho N-acetyl-glucosamine → UDP + N-Acetyl-beta-D-mannosaminyl-1,4-N-acetyl-D- glucosaminyldiphosphoundecaprenol  (cytosol)

rubber biosynthesis
1. Farnesyl diphosphate:Isopentenyl diphosphate farnesyl cistransferase, EC 2.5.1.-
   Isopentenyldiphosphate + Farnesyldiphosphate → trans,trans,cis-Geranylgeranyl diphosphate + PPi + H+  (cytosol)

L-histidine degradation II
1. N-formimidoyl-L-glutamate iminohydrolase, EC 3.5.3.13
   H2O + N-Formimino-L-glutamate → N-formyl-L-glutamate + NH3  (cytosol)
2. beta-citryl-L-glutamate hydrolase, EC 3.5.1.68
   H2O + N-formyl-L-glutamate → L-Glutamate + Formate  (cytosol)

L-histidine degradation V
1. rxn45106_c0, EC 2.6.1.58
   Pyruvate + L-Histidine → L-Alanine  (cytosol)

mixed acid fermentation
1. phosphate:oxaloacetate carboxy-lyase (phosphorylating), EC 4.1.1.31
   Phosphate + Oxaloacetate → Phosphoenolpyruvate + H2CO3  (cytosol)

superpathway of phospholipid biosynthesis I (bacteria)
1. phosphatidylserine decarboxylase, EC 4.1.1.65
   1,2-diacyl-sn-glycero-3-phospho-L-serine + H+ → L-1-PHOSPHATIDYL-ETHANOLAMINE + CO2  (cytosol)

superpathway of phospholipid biosynthesis II (plants)
1. L-serine-phosphatidylethanolamine phosphatidyltransferase, EC 2.7.8.29
   L-Serine + L-1-PHOSPHATIDYL-ETHANOLAMINE → Aminoethanol + 1,2-diacyl-sn-glycero-3-phospho-L-serine  (cytosol)